# Cardiolipin Biosynthesis CL(22:5(4Z,7Z,10Z,13Z,16Z)/18:0/18:4(6Z,9Z,12Z,15Z)/20:2(11Z,14Z)) (SMP0319303)

Organism: Mus musculus
Category: Metabolite Pathway / Metabolic

## Description
Cardiolipin (CL) is an important component of the inner mitochondrial membrane where it constitutes about 20% of the total lipid composition. It is essential for the optimal function of numerous enzymes that are involved in mitochondrial energy metabolism (Wikipedia). Cardiolipin biosynthesis occurs mainly in the mitochondria, but there also exists an alternative synthesis route for CDP-diacylglycerol that takes place in the endoplasmic reticulum. This second route may supplement this pathway. All membrane-localized enzymes are coloured dark green in the image. First, dihydroxyacetone phosphate (or glycerone phosphate) from glycolysis is used by the cytosolic enzyme glycerol-3-phosphate dehydrogenase [NAD(+)] to synthesize sn-glycerol 3-phosphate. Second, the mitochondrial outer membrane enzyme glycerol-3-phosphate acyltransferase esterifies an acyl-group to the sn-1 position of sn-glycerol 3-phosphate to form 1-acyl-sn-glycerol 3-phosphate (lysophosphatidic acid or LPA). Third, the enzyme 1-acyl-sn-glycerol-3-phosphate acyltransferase converts LPA into phosphatidic acid (PA or 1,2-diacyl-sn-glycerol 3-phosphate) by esterifying an acyl-group to the sn-2 position of the glycerol backbone. PA is then transferred to the inner mitochondrial membrane to continue cardiolipin synthesis. Fourth, magnesium-dependent phosphatidate cytidylyltransferase catalyzes the conversion of PA into CDP-diacylglycerol. Fifth, CDP-diacylglycerol--glycerol-3-phosphate 3-phosphatidyltransferase synthesizes phosphatidylglycerophosphate (PGP). Sixth, phosphatidylglycerophosphatase and protein-tyrosine phosphatase dephosphorylates PGP to form phosphatidylglycerol (PG). Last, cardiolipin synthase catalyzes the synthesis of cardiolipin by transferring a phosphatidyl group from a second CDP-diacylglycerol to PG. It requires a divalent metal cation cofactor.

## Reactions among these elements
1. Dihydroxyacetone phosphate + NADH => Glycerol 3-phosphate + NAD; catalyst: Glycerol-3-phosphate dehydrogenase [NAD(+)], cytoplasmic (Gpd1)
2. Osbondoyl-CoA + Glycerol 3-phosphate => Coenzyme A + LysoPA(22:5(4Z,7Z,10Z,13Z,16Z)/0:0); catalyst: Glycerol-3-phosphate acyltransferase (Gpam)
3. LysoPA(22:5(4Z,7Z,10Z,13Z,16Z)/0:0) + Stearoyl-CoA => PA(22:5(4Z,7Z,10Z,13Z,16Z)/18:0) + Coenzyme A; catalyst: 1-Acyl-sn-glycerol-3-phosphate acyltransferase epsilon (Agpat5)
4. Cytidine triphosphate + PA(22:5(4Z,7Z,10Z,13Z,16Z)/18:0) => Pyrophosphate + CDP-DG(22:5(4Z,7Z,10Z,13Z,16Z)/18:0); catalyst: Phosphatidate cytidylyltransferase 2 (Cds2)
5. CDP-DG(22:5(4Z,7Z,10Z,13Z,16Z)/18:0) + Glycerol 3-phosphate => PGP(22:5(4Z,7Z,10Z,13Z,16Z)/18:0) + Cytidine monophosphate; catalyst: CDP-diacylglycerol--glycerol-3-phosphate 3-phosphatidyltransferase, mitochondrial (Pgs1)

## Proteins
Glycerol-3-phosphate dehydrogenase [NAD(+)], cytoplasmic (Gpd1, P13707); Glycerol-3-phosphate dehydrogenase [NAD(+)], cytoplasmic (Gpd1, Q5DTS5); 1-Acyl-sn-glycerol-3-phosphate acyltransferase epsilon (Agpat5, Q9D1E8); 1-acyl-sn-glycerol-3-phosphate acyltransferase epsilon (Agpat5, Q8CGN6); Phosphatidate cytidylyltransferase 2 (Cds2, Q99L43); Phosphatidate cytidylyltransferase 2 (Cds2, Q6NSU1); CDP-diacylglycerol--glycerol-3-phosphate 3-phosphatidyltransferase, mitochondrial (Pgs1, Q8BHF7); CDP-diacylglycerol--glycerol-3-phosphate 3-phosphatidyltransferase, mitochondrial (Pgs1, Q8R4R7); Phosphatidylglycerophosphatase and protein-tyrosine phosphatase 1 (Ptpmt1, Q66GT5); Phosphatidylglycerophosphatase and protein-tyrosine phosphatase 1 (Ptpmt1, Q9D622); Glycerol-3-phosphate acyltransferase; Cardiolipin synthase

## Genes in the diagram
Gpam, Crls1

## Metabolites
CDP-DG(22:5(4Z,7Z,10Z,13Z,16Z)/18:0); Coenzyme A; Cytidine monophosphate; Cytidine triphosphate; Dihydroxyacetone phosphate; Glycerol 3-phosphate; Hydrogen Ion; LysoPA(22:5(4Z,7Z,10Z,13Z,16Z)/0:0); NAD; NADH; Osbondoyl-CoA; PA(22:5(4Z,7Z,10Z,13Z,16Z)/18:0); PG(16:0/16:0); PGP(22:5(4Z,7Z,10Z,13Z,16Z)/18:0); Phosphate; Pyrophosphate; Stearoyl-CoA; Water

## References
PMID 3027100, PMID 3755721, PMID 3015943, PMID 1721057, PMID 16682971, PMID 16141072